AGORA2 Enterococcus faecium 7330446 2: Bile acid metabolism
Organism: Enterococcus faecium 7330446 2
4 reactions and 2 genes.

1. Glycochenodeoxycholate hydrolysis by bile salt hydrolase (EC 3.5.1.24) (GCDCHOLBHSe)
   glycochenodeoxycholate + H2O → chenodeoxycholate + Glycine + H+  (extracellular space)
   Genes: 1157420.3.1117.peg or 1157420.3.1822.peg

2. Glycocholate hydrolysis by bile salt hydrolase (EC 3.5.1.24) (GCHOLBHSe)
   glycocholate + H2O → Cholate + Glycine + H+  (extracellular space)
   Genes: 1157420.3.1117.peg or 1157420.3.1822.peg

3. Taurochenodeoxycholate hydrolysis by bile salt hydrolase (EC 3.5.1.24, EC 3.5.1.74) (TCDCHOLBHSe)
   H2O + taurochenodeoxycholate → chenodeoxycholate + H+ + Taurine  (extracellular space)
   Genes: 1157420.3.1117.peg or 1157420.3.1822.peg

4. Taurocholate hydrolysis by bile salt hydrolase (EC 3.5.1.24) (TCHOLBHSe)
   H2O + taurocholate → Cholate + H+ + Taurine  (extracellular space)
   Genes: 1157420.3.1117.peg or 1157420.3.1822.peg

Genes: 1157420.3.1117.peg, 1157420.3.1822.peg